SR_LR (itsamit/BovineGut): Retinol metabolism
Organism: an organism or community that the file does not name
5 reactions and 5 genes.
The model file names no subsystems; reactions are grouped by the subsystem or pathway that their identifiers have in BiGG, VMH, KEGG or MetaCyc, so a group may be only a fragment of its pathway.

- Retinol + NAD ⇌ Retinal + NADH + H+ in the c0sr. Retinol:NAD+ oxidoreductase (EC 1.1.1.1, 1.1.1.105), encoded by fig|6666666.1104745.peg.243.
- Palmitoyl-CoA + Retinol ⇌ Retinol palmitate + CoA in the c0lr. Palmitoyl-CoA:retinol O-acyltransferase (EC 2.3.1.76), encoded by fig|6666666.1104740.peg.2004.
- Retinol + Acyl-CoA ⇌ Retinyl ester + CoA + H+ in the c0lr. Acyl-CoA:retinol O-acyltransferase (EC 2.3.1.76), encoded by fig|6666666.1104740.peg.2004.
- NAD + Retinol ⇌ Retinal + NADH + H+ in the c0lr. Retinol:NAD+ oxidoreductase (EC 1.1.1.1, 1.1.1.105), encoded by fig|6666666.1104740.peg.1532 or fig|6666666.1104740.peg.721 or fig|6666666.1104740.peg.1872.
- 11-cis-Retinol + Palmitoyl-CoA ⇌ 11-cis-Retinyl palmitate + CoA in the c0lr. Palmitoyl-CoA:retinol O-acyltransferase (EC 2.3.1.76), encoded by fig|6666666.1104740.peg.2004.